One subsystem of AGORA2 Staphylococcus aureus subsp aureus 21178, a genome-scale metabolic model of Staphylococcus aureus subsp aureus 21178, version 2.01: 186 reactions and 114 genes.

1. Demand for ATP, Cytosolic
   ATP + H2O → ADP + H+ + phosphate  (cytosol)

2. DNA replication
   → DNA replication  (cytosol)
   Genes: unknown gene and SA21178_RS04305 and SA21178_RS05330 and SA21178_RS14865 and SA21178_RS04560 and (SA21178_RS13155 or SA21178_RS16860 or SA21178_RS13160) and SA21178_RS05335 and SA21178_RS17295 and SA21178_RS13385 and SA21178_RS13390 and SA21178_RS17290 and (SA21178_RS05155 or SA21178_RS16685 or SA21178_RS11195) and SA21178_RS17660 and unknown gene and SA21178_RS04180 and SA21178_RS17270 and SA21178_RS04100 and SA21178_RS17275 and SA21178_RS07970 and SA21178_RS07975 and SA21178_RS14170 and SA21178_RS06555 and SA21178_RS17745

3. Protein biosynthesis
   → Protein biosynthesis  (cytosol)
   Genes: SA21178_RS06830 and SA21178_RS17225 and SA21178_RS10295 and SA21178_RS06750 and SA21178_RS10175 and SA21178_RS10210 and SA21178_RS09765 and SA21178_RS17800 and SA21178_RS10280 and SA21178_RS17300 and SA21178_RS07945 and SA21178_RS10310 and SA21178_RS10200 and SA21178_RS10335 and SA21178_RS10245 and unknown genes and SA21178_RS10260 and SA21178_RS17255 and SA21178_RS14960 and SA21178_RS17535 and SA21178_RS10320 and SA21178_RS10170 and SA21178_RS03865 and SA21178_RS10315 and SA21178_RS05275 and SA21178_RS17710 and (SA21178_RS10270 or SA21178_RS17900) and SA21178_RS03960 and SA21178_RS10325 and SA21178_RS10285 and SA21178_RS11190 and SA21178_RS06565 and SA21178_RS10300 and SA21178_RS10255 and SA21178_RS06760 and SA21178_RS10240 and SA21178_RS17625 and SA21178_RS15265 and SA21178_RS06580 and (SA21178_RS03920 or SA21178_RS03915) and SA21178_RS09710 and SA21178_RS17005 and SA21178_RS06585 and SA21178_RS06670 and SA21178_RS04245 and (SA21178_RS17905 or SA21178_RS05610 or SA21178_RS19110) and SA21178_RS04300 and SA21178_RS10250 and SA21178_RS16560 and SA21178_RS06895 and SA21178_RS04065 and SA21178_RS17170 and SA21178_RS13640 and SA21178_RS16950 and SA21178_RS09800 and SA21178_RS10215 and SA21178_RS07955 and SA21178_RS10265 and SA21178_RS11200 and SA21178_RS09795 and SA21178_RS14845 and SA21178_RS07950 and SA21178_RS06835 and SA21178_RS15260 and SA21178_RS10290 and SA21178_RS09770 and SA21178_RS17725 and SA21178_RS04655 and SA21178_RS10275 and SA21178_RS09720 and SA21178_RS09760 and unknown gene and SA21178_RS10305 and SA21178_RS10220 and SA21178_RS10330 and SA21178_RS10340

4. RNA transcription
   → RNA transcription  (cytosol)
   Genes: SA21178_RS09785 and SA21178_RS04790 and SA21178_RS09780 and SA21178_RS17305 and SA21178_RS04175 and SA21178_RS10205 and unknown gene and SA21178_RS17570 and SA21178_RS04785 and SA21178_RS04640 and SA21178_RS17715 and unknown gene and SA21178_RS17750

Boundary reactions, cytosol, leaves the system: 4-Hydroxy-benzyl alcohol; 5-deoxyribose; 5-Methylthio-D-ribose; S-Adenosyl-4-methylthio-2-oxobutanoate; Hydroquinone; Sodium; Biotin; 5-Deoxyadenosine; teichuronic acid (GlcA + GalNac, 45 repeating unit).

Boundary reactions, cytosol, both ways: 4,5-dihydroxy-2,3-pentanedione; Produced biomass; Peptidoglycan polymer (n-1 subunits); Sulfur.

Boundary reactions, extracellular space, both ways: 2-Oxobutanoate; 4-Amino-5-hydroxymethyl-2-methylpyrimidine; 5-Aminosalicylic Acid (Mesalamine); 7-Aminoclonazepam; Acetate; N-Acetyl-5-Aminosalicylic Acid; Acetaldehyde; N-acetyl-D-glucosamine; N-Acetylisoniazid; N-acetylneuraminate; (R)-Acetoin; Adenine; Adenosine; Adenosylcobalamin; 2-Oxoglutarate; D-alanine; L-alanine; L-alanyl-L-aspartate; L-alanyl-L-glutamine; L-alanyl-L-glutamate; L-alanylglycine; L-alanyl-L-histidine; L-alanyl-L-leucine; L-alanyl-L-threonine; 7-Amino Nitrozepam; L-arabinose; Arbutin; L-arginine; Arsenobetaine; arsenite; arsenate; L-aspartate; Biotin; benzoate; Benzamide; calcium(2+); Cob(I)alamin; Cadmium; L-cysteinylglycine; Chloramphenicol; Choline; Choline sulfate; Citrate; Chloride; Carbon dioxide; Co2+; L-Carnitine; crotonobetaine; Cu2+; L-cysteine; Cytidine; Clonazepam; 2-deoxyadenosine; Deoxycytidine; Gemcitabine; 2,2-Difluorodeoxyuridine; Deoxyguanosine; Diacetyl; Deoxyinosine; 2-deoxy-D-ribose; Deoxyuridine; Ethanol; formaldehyde; Fe2+; Fe3+; Ferrichrome; Folate; Formate; D-Fructose; L-Fucose 1-phosphate; D-Glucose 6-phosphate; D-Galactose; galactitol; D-Glucosamine; gamma-butyrobetaine; D-glucose; D-gluconate; L-glutamine; L-glutamate; Glycine; Glycyl-L-asparagine; Glycyl-L-aspartate; glycine betaine; Glycerol; Glycerol 3-phosphate; Gly-Cys; Glycyl-L-glutamine; Glycyl-L-glutamate; Glycylleucine; Glycyl-L-methionine; Glycylphenylalanine; Glycylproline; Glycyl-L-tyrosine; proton; Water; Hydrogen sulfide; Hg2+; L-histidine; L-isoleucine; Inosine; Isoniazid; potassium; D-lactate; L-lactate; Lactose; L-leucine; L-lysine; L-malate; Maltose; Maltohexaose; maltotriose; D-Mannose; D-Mannose 6-phosphate; methanol; D-Methionine; L-methionine; L-methionyl-L-alanine; L-methionine-R-sulfoxide; L-Methionine Sulfoxide; magnesium; Mn2+; D-Mannitol; Menaquinone 7; Menaquinone 8; Nitrous oxide; Sodium; Nicotinate; Nicotinamide; Nitrosochloramphenicol; Ammonium; nickel; Nitric oxide; Nitrite; Nitrate; Nitrazepam, Benzalin, Neozepam; O2; Ornithine; Lead; Protoheme; hydrogenphosphate; Pimelate; (R)-Pantothenate; Diphosphate; L-proline; Putrescine; R406; R788 (Fostamatinib); D-ribose; Riboflavin; Salicin.

Boundary reactions, extracellular space, both ways: D-glucitol; D-serine; L-serine; Siroheme; sulfate; Spermidine; Succinate; Sucrose; Thiamin; Thymidine; trimethylamine; Trimethylamine N-oxide; Trehalose; uracil; Urea; Uridine; L-valine; Xanthine; Zinc.

Genes: SA21178_RS04305, SA21178_RS05330, SA21178_RS14865, SA21178_RS04560, SA21178_RS13155, SA21178_RS16860, SA21178_RS13160, SA21178_RS05335, SA21178_RS17295, SA21178_RS13385, SA21178_RS13390, SA21178_RS17290, SA21178_RS05155, SA21178_RS16685, SA21178_RS11195, SA21178_RS17660, SA21178_RS04180, SA21178_RS17270, SA21178_RS04100, SA21178_RS17275, SA21178_RS07970, SA21178_RS07975, SA21178_RS14170, SA21178_RS06555, SA21178_RS17745, SA21178_RS06830, SA21178_RS17225, SA21178_RS10295, SA21178_RS06750, SA21178_RS10175, SA21178_RS10210, SA21178_RS09765, SA21178_RS17800, SA21178_RS10280, SA21178_RS17300, SA21178_RS07945, SA21178_RS10310, SA21178_RS10200, SA21178_RS10335, SA21178_RS10245, SA21178_RS10260, SA21178_RS17255, SA21178_RS14960, SA21178_RS17535, SA21178_RS10320, SA21178_RS10170, SA21178_RS03865, SA21178_RS10315, SA21178_RS05275, SA21178_RS17710, SA21178_RS10270, SA21178_RS17900, SA21178_RS03960, SA21178_RS10325, SA21178_RS10285, SA21178_RS11190, SA21178_RS06565, SA21178_RS10300, SA21178_RS10255, SA21178_RS06760, SA21178_RS10240, SA21178_RS17625, SA21178_RS15265, SA21178_RS06580, SA21178_RS03920, SA21178_RS03915, SA21178_RS09710, SA21178_RS17005, SA21178_RS06585, SA21178_RS06670, SA21178_RS04245, SA21178_RS17905, SA21178_RS05610, SA21178_RS19110, SA21178_RS04300, SA21178_RS10250, SA21178_RS16560, SA21178_RS06895, SA21178_RS04065, SA21178_RS17170, SA21178_RS13640, SA21178_RS16950, SA21178_RS09800, SA21178_RS10215, SA21178_RS07955, SA21178_RS10265, SA21178_RS11200, SA21178_RS09795, SA21178_RS14845, SA21178_RS07950, SA21178_RS06835, SA21178_RS15260, SA21178_RS10290, SA21178_RS09770, SA21178_RS17725, SA21178_RS04655, SA21178_RS10275, SA21178_RS09720, SA21178_RS09760, SA21178_RS10305, SA21178_RS10220, SA21178_RS10330, SA21178_RS10340, SA21178_RS09785, SA21178_RS04790, SA21178_RS09780, SA21178_RS17305, SA21178_RS04175, SA21178_RS10205, SA21178_RS17570, SA21178_RS04785, SA21178_RS04640, SA21178_RS17715, SA21178_RS17750

Subsystem: Exchange/demand reaction